De Novo Triacylglycerol Biosynthesis TG(20:3(8Z,11Z,14Z)/22:0/22:4(7Z,10Z,13Z,16Z)) (SMP0092019, PW093040)

Organism: Rattus norvegicus
Category: Metabolic

Summary
A triglyceride (TG, triacylglycerol, TAG, or triacylglyceride) is an ester derived from glycerol and three fatty acids. Triglycerides are the main constituents of body fat in humans and other animals, as well as vegetable fat. They are also present in the blood to enable the bidirectional transference of adipose fat and blood glucose from the liver, and are a major component of human skin oils (Wikipedia). De novo biosynthesis of triglycerides is also known as the phosphatidic acid pathway, and it is mainly associated with the liver and adipose tissue. All membrane-localized enzymes are coloured dark green in the image. First, dihydroxyacetone phosphate (or glycerone phosphate) from glycolysis is used by the cytosolic enzyme glycerol-3-phosphate dehydrogenase [NAD(+)] to synthesize sn-glycerol 3-phosphate. Second, the mitochondrial outer membrane enzyme glycerol-3-phosphate acyltransferase esterifies an acyl-group to the sn-1 position of sn-glycerol 3-phosphate to form 1-acyl-sn-glycerol 3-phosphate (lysophosphatidic acid or LPA). The next three steps are localized to the endoplasmic reticulum membrane. The enzyme 1-acyl-sn-glycerol-3-phosphate acyltransferase converts LPA into phosphatidic acid (1,2-diacyl-sn-glycerol 3-phosphate) by esterifying an acyl-group to the sn-2 position of the glycerol backbone. Next, magnesium-dependent phosphatidate phosphatase catalyzes the conversion of phosphatidic acid into diacylglycerol. Last, the enzyme diacylglycerol O-acyltransferase synthesizes triacylglycerol from diacylglycerol and a fatty acyl-CoA.

Proteins
Glycerol-3-phosphate dehydrogenase [NAD(+)] (Gpd1l, D3ZAP9); Glycerol-3-phosphate acyltransferase 2, mitochondrial (Gpat2, D3ZI76); 1-acylglycerol-3-phosphate O-acyltransferase 1; Lipin 2; Diacylglycerol O-acyltransferase 1 (Dgat1, Q9ERM3)

Metabolites
Adrenoyl-CoA; Coenzyme A; DG(20:3(8Z,11Z,14Z)/22:0/0:0); Dihomo-gamma-Linolenoyl-CoA; Dihydroxyacetone phosphate; Docosanoyl-CoA; Glycerol 3-phosphate; Hydrogen Ion; LPA(20:3(8Z,11Z,14Z)/0:0); NAD; NADH; PA(20:3(8Z,11Z,14Z)/22:0); Phosphate; TG(20:3(8Z,11Z,14Z)/22:0/22:4(7Z,10Z,13Z,16Z)); Water

Steps
1. NADH + Dihydroxyacetone phosphate + Hydrogen Ion => NAD + Glycerol 3-phosphate; catalysed by Glycerol-3-phosphate dehydrogenase [NAD(+)], cytoplasmic (Gpd1l)
2. Dihomo-gamma-Linolenoyl-CoA + Glycerol 3-phosphate => Coenzyme A + LPA(20:3(8Z,11Z,14Z)/0:0); catalysed by Glycerol-3-phosphate acyltransferase 2, mitochondrial (Gpat2)
3. Transport: LPA(20:3(8Z,11Z,14Z)/0:0) [Mitochondrial Outer Membrane] => LPA(20:3(8Z,11Z,14Z)/0:0) [Endoplasmic Reticulum Membrane]
4. Docosanoyl-CoA + LPA(20:3(8Z,11Z,14Z)/0:0) => Coenzyme A + PA(20:3(8Z,11Z,14Z)/22:0); catalysed by 1-acylglycerol-3-phosphate O-acyltransferase 1
5. Water + PA(20:3(8Z,11Z,14Z)/22:0) => DG(20:3(8Z,11Z,14Z)/22:0/0:0) + Phosphate; catalysed by Lipin 2
6. DG(20:3(8Z,11Z,14Z)/22:0/0:0) + Adrenoyl-CoA => Coenzyme A + TG(20:3(8Z,11Z,14Z)/22:0/22:4(7Z,10Z,13Z,16Z)); catalysed by Diacylglycerol O-acyltransferase (Dgat1)

Linked pathways
Glycolysis via Dihydroxyacetone phosphate